No description (dengxiao01/model_contorl): Threonine and Lysine Metabolism
Organism: Synechocystis sp. PCC 6803 substr. Kazusa
5 reactions and 5 genes.
The model file names no subsystems; reactions are grouped by the subsystem or pathway that their identifiers have in BiGG, VMH, KEGG or MetaCyc, so a group may be only a fragment of its pathway.

1. mnxr100737, EC 2.7.1.39
   O-phospho-L-homoserine + H(+) + ADP <-> L-homoserine + ATP  (generic compartment 1)
   Genes: thrB;sll1760
   Rhea 13985, 13986; KEGG R01771; MetaNetX MNXR100737

2. mnxr104846, EC 4.2.3.1, 4.2.99.2
   O-phospho-L-homoserine + H2O <-> L-threonine + phosphate  (generic compartment 1)
   Genes: thrC;sll1172
   Rhea 10840, 10841; KEGG R01466; MetaNetX MNXR104846

3. mnxr190874, EC 4.1.1.20
   L-lysine + CO2 <-> H(+) + meso-2,6-diaminoheptanedioate  (generic compartment 1)
   Genes: lysA;sll0504
   Rhea 15101, 15102; KEGG R00451; MetaNetX MNXR190874

4. mnxr97143, EC 5.1.1.7
   meso-2,6-diaminoheptanedioate <-> (2S,6S)-2,6-diaminoheptanedioate  (generic compartment 1)
   Genes: dapF;slr1665
   Rhea 15393, 15394; KEGG R02735; MetaNetX MNXR97143

5. mnxr96039, EC 1.2.1.11
   4-phospho-L-aspartate + H(+) + NADPH <-> L-aspartate 4-semialdehyde + NADP(+) + phosphate  (generic compartment 1)
   Genes: asd;slr0549
   Rhea 24284, 24285; KEGG R02291; MetaNetX MNXR96039

Genes: thrB;sll1760, thrC;sll1172, lysA;sll0504, asd;slr0549, dapF;slr1665